Streptomycin biosynthesis - Chromobacterium sp. Rain0013
KEGG pathway chru00521
Organism: Chromobacterium sp. Rain0013 (Prokaryotes > Bacteria > Betaproteobacteria > Chromobacterium)
Derived from the reference map by orthology, which does not show that the pathway is active here.
Only part of this genome's gene assignments is listed here.
Class: Metabolism > Biosynthesis of other secondary metabolites

[Reactions]
- dTDP-glucose => dTDP-4-oxo-6-deoxy-D-glucose. dTDP-glucose <=> dTDP-4-oxo-6-deoxy-D-glucose + H2O (R06513, EC 4.2.1.46). Catalysed by dTDP-glucose 4,6-dehydratase: rfbB (DXT74_04525).
- dTDP-4-dehydro-beta-L-rhamnose => dTDP-L-rhamnose. dTDP-L-rhamnose + NADP+ <=> dTDP-4-dehydro-beta-L-rhamnose + NADPH + H+ (R02777, EC 1.1.1.133). Catalysed by dTDP-4-dehydrorhamnose reductase: rfbD (DXT74_04520).
